superpathway of chorismate metabolism in Lactobacillus crispatus
Subsystem of Lactobacillus crispatus JV-V01 (Tjmoutinho/Lactobacillus), a genome-scale metabolic model of Lactobacillus crispatus. It holds 3 reactions and 1 gene.
The model file names no subsystems; reactions are grouped by the subsystem or pathway that their identifiers have in BiGG, VMH, KEGG or MetaCyc, so a group may be only a fragment of its pathway.

1. GTP 7,8-8,9-dihydrolase, EC 3.5.4.16
   H2O + GTP -> Formate + H+ + 7,8-Dihydroneopterin 3'-triphosphate  (cytosol)
   Genes: 491076_._4_._peg_._1168

2. 1,4-dihydroxy-2-naphthoate octaprenyltransferase, EC 2.5.1.74
   1-4-Dihydroxy-2-naphthoate + Farnesylfarnesylgeraniol -> CO2 + PPi + 2-Demethylmenaquinol 8  (cytosol)

3. S-adenosylmethione:2-demthylmenaquinole methyltransferase (menaquinone 8), EC 2.1.1.163
   S-Adenosyl-L-methionine + 2-Demethylmenaquinol 8 -> S-Adenosyl-homocysteine + H+ + Menaquinol 8  (cytosol)